Cardiolipin Biosynthesis CL(14:0/16:0/18:4(6Z,9Z,12Z,15Z)/16:1(9Z)) (SMP0274216)

Organism: Mus musculus
Category: Metabolite Pathway / Metabolic

Summary
Cardiolipin (CL) is an important component of the inner mitochondrial membrane where it constitutes about 20% of the total lipid composition. It is essential for the optimal function of numerous enzymes that are involved in mitochondrial energy metabolism (Wikipedia). Cardiolipin biosynthesis occurs mainly in the mitochondria, but there also exists an alternative synthesis route for CDP-diacylglycerol that takes place in the endoplasmic reticulum. This second route may supplement this pathway. All membrane-localized enzymes are coloured dark green in the image. First, dihydroxyacetone phosphate (or glycerone phosphate) from glycolysis is used by the cytosolic enzyme glycerol-3-phosphate dehydrogenase [NAD(+)] to synthesize sn-glycerol 3-phosphate. Second, the mitochondrial outer membrane enzyme glycerol-3-phosphate acyltransferase esterifies an acyl-group to the sn-1 position of sn-glycerol 3-phosphate to form 1-acyl-sn-glycerol 3-phosphate (lysophosphatidic acid or LPA). Third, the enzyme 1-acyl-sn-glycerol-3-phosphate acyltransferase converts LPA into phosphatidic acid (PA or 1,2-diacyl-sn-glycerol 3-phosphate) by esterifying an acyl-group to the sn-2 position of the glycerol backbone. PA is then transferred to the inner mitochondrial membrane to continue cardiolipin synthesis. Fourth, magnesium-dependent phosphatidate cytidylyltransferase catalyzes the conversion of PA into CDP-diacylglycerol. Fifth, CDP-diacylglycerol--glycerol-3-phosphate 3-phosphatidyltransferase synthesizes phosphatidylglycerophosphate (PGP). Sixth, phosphatidylglycerophosphatase and protein-tyrosine phosphatase dephosphorylates PGP to form phosphatidylglycerol (PG). Last, cardiolipin synthase catalyzes the synthesis of cardiolipin by transferring a phosphatidyl group from a second CDP-diacylglycerol to PG. It requires a divalent metal cation cofactor.

References
PMID 3027100, PMID 3755721, PMID 3015943, PMID 1721057, PMID 16682971, PMID 16141072